A KEGG organism pathway
Organism: Staphylococcus aureus subsp. aureus ST228/18412 (MRSA) (Prokaryotes > Bacteria > Bacilli > Staphylococcus)
Projected from a reference pathway through KEGG orthologs, so not all of it need apply to this organism.

Reactions
* D-Glucose 1-phosphate => UDP-glucose. UTP + D-Glucose 1-phosphate <=> Diphosphate + UDP-glucose (R00289, EC 2.7.7.9). Catalysed by UTP--glucose-1-phosphate uridylyltransferase: gtaB (SAI7S6_1018600).
* D-Glucose 1-phosphate <=> D-Glucose 6-phosphate (R08639, EC 5.4.2.2). Catalysed by phosphoglucomutase: SAI7S6_1018550.
* D-Glucose => D-Glucose 6-phosphate. ATP + D-Glucose <=> ADP + D-Glucose 6-phosphate (R00299, EC 2.7.1.2). Catalysed by glucokinase: glcK (SAI7S6_1011240).
* D-Glucose 6-phosphate <=> D-Fructose 6-phosphate (R00771, EC 5.3.1.9). Catalysed by glucose-6-phosphate isomerase: pgi (SAI7S6_1006740).
* alpha,alpha'-Trehalose 6-phosphate => D-Glucose + D-Glucose 6-phosphate. H2O + alpha,alpha'-Trehalose 6-phosphate <=> D-Glucose + D-Glucose 6-phosphate (R00837, EC 3.2.1.93). Catalysed by trehalose-6-phosphate hydrolase: SAI7S6_1003490.
* alpha,alpha-Trehalose => alpha,alpha'-Trehalose 6-phosphate. alpha,alpha-Trehalose + Protein N(pi)-phospho-L-histidine <=> alpha,alpha'-Trehalose 6-phosphate + Protein histidine (R02780, EC 2.7.1.201). Catalysed by sugar PTS system EIIA component: crr (SAI7S6_1010290); trehalose PTS system EIIBC or EIIBCA component: treP (SAI7S6_1003480).
* 6-Phospho-beta-D-glucosyl-(1,4)-D-glucose => D-Glucose 6-phosphate + D-Glucose. 6-Phospho-beta-D-glucosyl-(1,4)-D-glucose + H2O <=> D-Glucose + D-Glucose 6-phosphate (R00839, EC 3.2.1.86). Catalysed by 6-phospho-beta-glucosidase: bglA (SAI7S6_1002060).
* Maltose => D-Glucose. Maltose + H2O <=> 2 D-Glucose (R00028, EC 3.2.1.20). Catalysed by alpha-glucosidase: SAI7S6_1010970.
* Maltose => Maltose 6'-phosphate. Protein N(pi)-phospho-L-histidine + Maltose <=> Protein histidine + Maltose 6'-phosphate (R04111, EC 2.7.1.208). Catalysed by alpha-glucoside PTS system EIICB component: glvC (SAI7S6_1017150); sugar PTS system EIIA component: crr; maltose/glucose PTS system EIICB component: SAI7S6_1001850.
* Sucrose => D-Glucose + D-Fructose. Sucrose + H2O <=> D-Fructose + D-Glucose (R00801, EC 3.2.1.20, 3.2.1.26). Catalysed by alpha-glucosidase: SAI7S6_1010970; beta-fructofuranosidase: scrB (SAI7S6_1014990).
* D-Fructose => D-Fructose 6-phosphate. ATP + D-Fructose <=> ADP + D-Fructose 6-phosphate (R00760, EC 2.7.1.4). Catalysed by fructokinase: SAI7S6_1014980.
* Sucrose => Sucrose 6-phosphate. Sucrose + Protein N(pi)-phospho-L-histidine <=> Sucrose 6-phosphate + Protein histidine (R00811, EC 2.7.1.211). Catalysed by sucrose PTS system EIIBCA or EIIBC component: SAI7S6_1001420, scrA (SAI7S6_1017630).
* Sucrose 6-phosphate => D-Fructose + D-Glucose 6-phosphate. Sucrose 6-phosphate + H2O <=> D-Fructose + D-Glucose 6-phosphate (R03921, EC 3.2.1.26). Catalysed by beta-fructofuranosidase: scrB.

Name of this pathway: Starch and sucrose metabolism - Staphylococcus aureus subsp. aureus ST228/18412 (MRSA)
KEGG pathway sauv00500
Class: Metabolism > Carbohydrate metabolism
